Shewanella_baltica_S4_bc04_testmultiplegenomes (TheMEMOLab/SalmonMicrobialGenomeAtlas_SMGA): Ubiquinone and other terpenoid-quinone biosynthesis
Organism: Shewanella baltica
22 reactions and 25 genes.

- 2-Octaprenyl-3-methyl-6-methoxy-1,4-benzoquinone + Nicotinamide adenine dinucleotide phosphate - reduced + O2 => Water + Nicotinamide adenine dinucleotide phosphate + 2-Octaprenyl-3-methyl-5-hydroxy-6-methoxy-1,4-benzoquinone in the cytosol. oxidoreductase, encoded by Shewanella_baltica_S4_bc04__testmultiplegenomes.RAST.CDS.1426 or Shewanella_baltica_S4_bc04__testmultiplegenomes.RAST.CDS.1427.
- S-Adenosyl-L-methionine + 2-Octaprenyl-3-methyl-5-hydroxy-6-methoxy-1,4-benzoquinone <=> S-Adenosyl-L-homocysteine + Ubiquinone-8 in the cytosol. 3-demethylubiquinone-9 3-o-methyltransferase, encoded by (Shewanella_baltica_S4_bc04__testmultiplegenomes.RAST.CDS.2822 or Shewanella_baltica_S4_bc04__testmultiplegenomes.RAST.CDS.2823) or (Shewanella_baltica_S4_bc04__testmultiplegenomes.RAST.CDS.2822 or Shewanella_baltica_S4_bc04__testmultiplegenomes.RAST.CDS.2823).
- chorismate => 4-hydroxybenzoate + Pyruvate in the cytosol. Chorismate pyruvate lyase (EC 4.1.3.40), encoded by Shewanella_baltica_S4_bc04__testmultiplegenomes.RAST.CDS.238.
- 4-hydroxybenzoate + all-trans-Octaprenyl diphosphate => 3-Octaprenyl-4-hydroxybenzoate + Diphosphate in the cytosol. Hydroxybenzoate octaprenyltransferase (EC 2.5.1.39), encoded by Shewanella_baltica_S4_bc04__testmultiplegenomes.RAST.CDS.682.
- 3-Octaprenyl-4-hydroxybenzoate + proton => 2-Octaprenylphenol + Carbon dioxide in the cytosol. Octaprenyl-hydroxybenzoate decarboxylase (EC 4.1.1.98), encoded by Shewanella_baltica_S4_bc04__testmultiplegenomes.RAST.CDS.723 or Shewanella_baltica_S4_bc04__testmultiplegenomes.RAST.CDS.724.
- 2-Octaprenylphenol + proton + Nicotinamide adenine dinucleotide phosphate - reduced + O2 => 2-Octaprenyl-6-hydroxyphenol + Water + Nicotinamide adenine dinucleotide phosphate in the cytosol. R04987, encoded by Shewanella_baltica_S4_bc04__testmultiplegenomes.RAST.CDS.966 or Shewanella_baltica_S4_bc04__testmultiplegenomes.RAST.CDS.965 or Shewanella_baltica_S4_bc04__testmultiplegenomes.RAST.CDS.967.
- 2-Octaprenyl-6-hydroxyphenol + S-Adenosyl-L-methionine => 2-Octaprenyl-6-methoxyphenol + S-Adenosyl-L-homocysteine + proton in the cytosol. 2-octaprenyl-6-hydroxyphenol methylase (EC 2.1.1.222), encoded by (Shewanella_baltica_S4_bc04__testmultiplegenomes.RAST.CDS.2822 or Shewanella_baltica_S4_bc04__testmultiplegenomes.RAST.CDS.2823) or (Shewanella_baltica_S4_bc04__testmultiplegenomes.RAST.CDS.2822 or Shewanella_baltica_S4_bc04__testmultiplegenomes.RAST.CDS.2823).
- 2-Octaprenyl-6-methoxyphenol + 2 ATP + 3 Water + Nicotinamide adenine dinucleotide => 2-Octaprenyl-6-methoxy-1,4-benzoquinol + 2 ADP + 3 proton + Nicotinamide adenine dinucleotide - reduced + 2 hydrogenphosphate in the cytosol. 2-octaprenyl-6-methoxyphenol hydroxylase (anaerobic), no gene assigned.
- 2-Octaprenyl-6-methoxy-1,4-benzoquinol + S-Adenosyl-L-methionine => 2-Octaprenyl-3-methyl-6-methoxy- 1,4-benzoquinol + S-Adenosyl-L-homocysteine + proton in the cytosol. 2-Octaprenyl-6-methoxy-benzoquinol methylase (EC 2.1.1.201), encoded by Shewanella_baltica_S4_bc04__testmultiplegenomes.RAST.CDS.5297.
- 2-Octaprenyl-3-methyl-6-methoxy- 1,4-benzoquinol + 2 ATP + 3 Water + Nicotinamide adenine dinucleotide => 2-Octaprenyl-3-methyl-5-hydroxy-6-methoxy-1,4-benzoquinol + 2 ADP + 3 proton + Nicotinamide adenine dinucleotide - reduced + 2 hydrogenphosphate in the cytosol. 2-Octaprenyl-3-methyl-6-methoxy-1,4-benzoquinol hydroxylase (anaerobic), no gene assigned.
- 2-Octaprenyl-3-methyl-5-hydroxy-6-methoxy-1,4-benzoquinol + S-Adenosyl-L-methionine => S-Adenosyl-L-homocysteine + proton + Ubiquinol-8 in the cytosol. 3-Dimethylubiquinonol 3-methyltransferase (EC 2.1.1.64), encoded by Shewanella_baltica_S4_bc04__testmultiplegenomes.RAST.CDS.2823 or Shewanella_baltica_S4_bc04__testmultiplegenomes.RAST.CDS.2822.
- 2-Octaprenyl-6-methoxyphenol + Nicotinamide adenine dinucleotide phosphate - reduced + O2 => 2-Octaprenyl-6-methoxy-1,4-benzoquinone + Water + proton + Nicotinamide adenine dinucleotide phosphate in the cytosol. rxn03396, encoded by Shewanella_baltica_S4_bc04__testmultiplegenomes.RAST.CDS.964 or Shewanella_baltica_S4_bc04__testmultiplegenomes.RAST.CDS.963.
- 2-Octaprenylphenol + 2 ATP + 3 Water + Nicotinamide adenine dinucleotide => 2-Octaprenyl-6-hydroxyphenol + 2 ADP + 3 proton + Nicotinamide adenine dinucleotide - reduced + 2 hydrogenphosphate in the cytosol. 2-Octaprenylphenol hydroxylase (anaerobic), no gene assigned.
- chorismate <=> Isochorismate in the cytosol. isochorismate synthase (EC 5.4.4.2), encoded by Shewanella_baltica_S4_bc04__testmultiplegenomes.RAST.CDS.5861.
- 2-Oxoglutarate + proton + Isochorismate => 2-Succinyl-5-enolpyruvyl-6-hydroxy-3-cyclohexene-1-carboxylate + Carbon dioxide in the cytosol. 2-succinyl-5-enolpyruvyl-6-hydroxy-3-cyclohexene-1-carboxylic-acid synthase, encoded by Shewanella_baltica_S4_bc04__testmultiplegenomes.RAST.CDS.5660.
- 2-Succinyl-5-enolpyruvyl-6-hydroxy-3-cyclohexene-1-carboxylate => 2-Succinyl-6-hydroxy-2,4-cyclohexadiene-1-carboxylate + Pyruvate in the cytosol. 2-succinyl-6-hydroxy-2,4-cyclohexadiene-1-carboxylate synthase (EC 4.2.99.20), encoded by Shewanella_baltica_S4_bc04__testmultiplegenomes.RAST.CDS.5661.
- 2-Succinyl-6-hydroxy-2,4-cyclohexadiene-1-carboxylate => Water + o-Succinylbenzoate in the cytosol. O-succinylbenzoate-CoA synthase (EC 4.2.1.113), encoded by Shewanella_baltica_S4_bc04__testmultiplegenomes.RAST.CDS.5663 or Shewanella_baltica_S4_bc04__testmultiplegenomes.RAST.CDS.5662.
- ATP + Coenzyme A + o-Succinylbenzoate => AMP + Diphosphate + O-Succinylbenzoyl-CoA in the cytosol. o-succinylbenzoate-CoA ligase (EC 6.2.1.26), encoded by Shewanella_baltica_S4_bc04__testmultiplegenomes.RAST.CDS.5665 or Shewanella_baltica_S4_bc04__testmultiplegenomes.RAST.CDS.5664.
- proton + O-Succinylbenzoyl-CoA => 1,4-Dihydroxy-2-naphthoyl-CoA + Water in the cytosol. 1,4-dihydroxy-2-naphthoyl-CoA synthase, encoded by Shewanella_baltica_S4_bc04__testmultiplegenomes.RAST.CDS.5925 or Shewanella_baltica_S4_bc04__testmultiplegenomes.RAST.CDS.5926.
- O-Succinylbenzoyl-CoA => Coenzyme A + 1,4-Dihydroxy-2-naphthoate in the cytosol. naphthoate synthase (EC 4.1.3.36), encoded by Shewanella_baltica_S4_bc04__testmultiplegenomes.RAST.CDS.5925 or Shewanella_baltica_S4_bc04__testmultiplegenomes.RAST.CDS.5926.
- 1,4-Dihydroxy-2-naphthoate + proton + all-trans-Octaprenyl diphosphate => 2-Demethylmenaquinol 8 + Carbon dioxide + Diphosphate in the cytosol. 1,4-dihydroxy-2-naphthoate octaprenyltransferase (EC 2.5.1.74), encoded by Shewanella_baltica_S4_bc04__testmultiplegenomes.RAST.CDS.2030 or Shewanella_baltica_S4_bc04__testmultiplegenomes.RAST.CDS.2029.
- 2-Demethylmenaquinol 8 + S-Adenosyl-L-methionine => S-Adenosyl-L-homocysteine + proton + Menaquinol 8 in the cytosol. S-adenosylmethione:2-demthylmenaquinole methyltransferase (menaquinone 8) (EC 2.1.1.163), encoded by Shewanella_baltica_S4_bc04__testmultiplegenomes.RAST.CDS.5297.

Genes: Shewanella_baltica_S4_bc04__testmultiplegenomes.RAST.CDS.1426, Shewanella_baltica_S4_bc04__testmultiplegenomes.RAST.CDS.1427, Shewanella_baltica_S4_bc04__testmultiplegenomes.RAST.CDS.5297, Shewanella_baltica_S4_bc04__testmultiplegenomes.RAST.CDS.238, Shewanella_baltica_S4_bc04__testmultiplegenomes.RAST.CDS.2030, Shewanella_baltica_S4_bc04__testmultiplegenomes.RAST.CDS.2029, Shewanella_baltica_S4_bc04__testmultiplegenomes.RAST.CDS.5925, Shewanella_baltica_S4_bc04__testmultiplegenomes.RAST.CDS.5926, Shewanella_baltica_S4_bc04__testmultiplegenomes.RAST.CDS.2823, Shewanella_baltica_S4_bc04__testmultiplegenomes.RAST.CDS.2822, Shewanella_baltica_S4_bc04__testmultiplegenomes.RAST.CDS.682, Shewanella_baltica_S4_bc04__testmultiplegenomes.RAST.CDS.5861, Shewanella_baltica_S4_bc04__testmultiplegenomes.RAST.CDS.966, Shewanella_baltica_S4_bc04__testmultiplegenomes.RAST.CDS.965, Shewanella_baltica_S4_bc04__testmultiplegenomes.RAST.CDS.967, Shewanella_baltica_S4_bc04__testmultiplegenomes.RAST.CDS.723, Shewanella_baltica_S4_bc04__testmultiplegenomes.RAST.CDS.724, Shewanella_baltica_S4_bc04__testmultiplegenomes.RAST.CDS.964, Shewanella_baltica_S4_bc04__testmultiplegenomes.RAST.CDS.963, Shewanella_baltica_S4_bc04__testmultiplegenomes.RAST.CDS.5660, Shewanella_baltica_S4_bc04__testmultiplegenomes.RAST.CDS.5661, Shewanella_baltica_S4_bc04__testmultiplegenomes.RAST.CDS.5665, Shewanella_baltica_S4_bc04__testmultiplegenomes.RAST.CDS.5664, Shewanella_baltica_S4_bc04__testmultiplegenomes.RAST.CDS.5663, Shewanella_baltica_S4_bc04__testmultiplegenomes.RAST.CDS.5662